One subsystem of Path2Models BMID000000141511, a genome-scale metabolic model of Lactococcus lactis subsp. cremoris (strain MG1363): 7 reactions and 7 genes.
The model assigns no subsystems; reactions are grouped by the KEGG pathway of their KEGG reaction, so a group may be only a fragment of its pathway. Arrows are two-way because the pipeline did not curate directions.

1. L-Glutamate:ammonia ligase (ADP-forming), EC 6.3.1.2
   H(+) + L-glutamine zwitterion + ADP + phosphate <-> NH4(+) + ATP + L-glutamate  (intracellular)
   Genes: llmg_2484
   KEGG R00253

2. L-Glutamate:NADP+ oxidoreductase (transaminating), EC 1.4.1.13
   H(+) + 2-oxoglutarate + L-glutamine zwitterion + NADPH <-> NADP(+) + 2 L-glutamate  (intracellular)
   Genes: llmg_1183 or llmg_1184 or llmg_0372 or llmg_2506
   KEGG R00114

3. L-glutamate:NAD+ oxidoreductase (transaminating), EC 1.4.1.14
   H(+) + NADH(2-) + 2-oxoglutarate + L-glutamine zwitterion <-> NAD(+) + 2 L-glutamate  (intracellular)
   Genes: llmg_1183 or llmg_1184 or llmg_0372 or llmg_2506
   KEGG R00093

4. L-glutamate:NAD+ oxidoreductase (deaminating), EC 1.4.1.2, 1.4.1.3, 1.4.1.4
   H2O + NAD(+) + L-glutamate <-> H(+) + NADH(2-) + NH4(+) + 2-oxoglutarate  (intracellular)
   Genes: llmg_1183 or llmg_1184
   KEGG R00243

5. L-Glutamate:NADP+ oxidoreductase (deaminating), EC 1.4.1.13, 1.4.1.2, 1.4.1.3, 1.4.1.4
   H2O + NADP(+) + L-glutamate <-> H(+) + NH4(+) + 2-oxoglutarate + NADPH  (intracellular)
   Genes: llmg_1183 or llmg_1184
   KEGG R00248

6. Carbon-dioxide:ammonia ligase (ADP-forming,carbamate-phosphorylating), EC 6.3.4.16
   3 H(+) + carbamoyl phosphate(2-) + 2 ADP + phosphate <-> CO(2) + NH4(+) + H2O + 2 ATP  (intracellular)
   Genes: llmg_2309 or llmg_2310
   KEGG R00149

7. ATP:carbamate phosphotransferase, EC 2.7.2.2, 6.3.4.16
   ATP + carbamate <-> carbamoyl phosphate(2-) + ADP  (intracellular)
   Genes: llmg_2309 or llmg_2310
   KEGG R01395

Genes: llmg_1183, llmg_1184, llmg_0372, llmg_2506, llmg_2484, llmg_2309, llmg_2310

Subsystem: Nitrogen metabolism